Pathway: Sulfur cycle - Staphylococcus aureus subsp. aureus JH1 (MRSA/VSSA)
KEGG pathway sah01320
Organism: Staphylococcus aureus subsp. aureus JH1 (MRSA/VSSA) (Prokaryotes > Bacteria > Bacilli > Staphylococcus)
Genes are placed on KEGG's reference pathway by orthology. The organism may not use every step.
Class: Pathway map

Reactions
- Sulfite => Hydrogen sulfide. Hydrogen sulfide + 3 NADP+ + 3 H2O <=> Sulfite + 3 NADPH + 3 H+ (R00858, EC 1.8.1.2). Catalysed by sulfite reductase (NADPH) flavoprotein alpha-component: SaurJH1_2698.
- Hydrogen sulfide => L-Cysteine. O-Acetyl-L-serine + Hydrogen sulfide <=> L-Cysteine + Acetate (R00897, EC 2.5.1.47). Catalysed by cysteine synthase: SaurJH1_0548.

Other genes on the map
- SaurJH1_0747: DoxX family protein [K16937; EC 1.8.5.2]

Modules complete in this genome
- Cysteine biosynthesis, serine => cysteine (M00021)
